Quorum sensing - Mannheimia haemolytica D171
KEGG pathway mham02024
Organism: Mannheimia haemolytica D171 (Prokaryotes > Bacteria > other Gammaproteobacteria > Mannheimia)
Derived from the reference map by orthology, which does not show that the pathway is active here.
Class: Cellular Processes > Cellular community - prokaryotes

Interactions and regulation (reference wiring, genes placed by orthology)
* J450_04470 [luxS] is linked to R-THMF (relation type not given).

Genes
* J450_04470: S-ribosylhomocysteinase [K07173; EC 4.4.1.21]
* J450_04995: RNA-binding protein Hfq [K03666]
* J450_09945: anthranilate synthase subunit I [K01657; EC 4.1.3.27]
* J450_09940: anthranilate synthase subunit II [K01658; EC 4.1.3.27]
* J450_00645: phospho-2-dehydro-3-deoxyheptonate aldolase [K01626; EC 2.5.1.54]
* J450_03460: phospho-2-dehydro-3-deoxyheptonate aldolase [K01626; EC 2.5.1.54]
* J450_00905: amino acid ABC transporter [K01999]
* J450_05805: beta-lactamase [K13075; EC 3.1.1.81]
* J450_03415: long-chain fatty acid--CoA ligase [K01897; EC 6.2.1.3]
* J450_11265: long-chain fatty acid--CoA ligase [K01897; EC 6.2.1.3]
* J450_08425: transcriptional regulator [K10914]
* J450_11090: riboflavin biosynthesis protein RibD [K11752; EC 3.5.4.26, 1.1.1.193]
* J450_05790: membrane protein [K09936]
* J450_09420: ABC transporter substrate-binding protein [K15580]
* oppB (J450_03810): peptide ABC transporter permease [K15581]
* J450_03815: peptide ABC transporter permease [K15582]
* J450_03820: peptide ABC transporter ATPase [K10823, K15583]
* J450_02835: peptide ABC transporter substrate-binding protein [K02035]
* J450_09105: ABC transporter substrate-binding protein [K02035]
* J450_09100: ABC transporter permease [K02033]
* J450_11335: ABC transporter permease [K02033]
* J450_09095: ABC transporter permease [K02034]
* J450_11330: ABC transporter [K02031]
* J450_09090: ABC transporter ATP-binding protein [K02031]
* J450_11325: ABC transporter [K02032]
* J450_06240: membrane protein insertase [K03217]
* J450_06175: preprotein translocase subunit SecE [K03073]
* J450_11900: preprotein translocase subunit SecG [K03075]
* secY (J450_08020): preprotein translocase subunit SecY [K03076]
* J450_10360: preprotein translocase subunit YajC [K03210]
* J450_02570: preprotein translocase subunit SecA [K03070; EC 7.4.2.8]
* J450_03750: cell division protein FtsY [K03110]
* J450_05400: preprotein translocase subunit SecB [K03071]
* J450_07720: signal recognition particle protein Srp54 [K03106; EC 3.6.5.4]
